One subsystem of AGORA2 Salmonella enterica subsp enterica serovar Agona str 02 O 05, a genome-scale metabolic model of Salmonella enterica subsp enterica serovar Agona str 02 O 05, version 2.01: 19 reactions and 18 genes.

1. 1-deoxy-D-xylulose 5-phosphate synthase, EC 4.1.3.37
   Glyceraldehyde 3-phosphate + proton + Pyruvate => Carbon dioxide + 1-deoxy-D-xylulose 5-phosphate  (cytosol)
   Genes: 1265665.3.1891.peg

2. 1-deoxy-D-xylulose reductoisomerase, reversible, EC 1.1.1.267
   1-deoxy-D-xylulose 5-phosphate + proton + Nicotinamide adenine dinucleotide phosphate - reduced <=> 2-C-methyl-D-erythritol 4-phosphate + Nicotinamide adenine dinucleotide phosphate  (cytosol)
   Genes: SA02_RS10775 or WP_000811905.1

3. 2-C-methyl-D-erythritol 4-phosphate cytidylyltransferase, EC 2.7.7.60
   2-C-methyl-D-erythritol 4-phosphate + CTP + proton => 4-(cytidine 5-diphospho)-2-C-methyl-D-erythritol + Diphosphate  (cytosol)
   Genes: SA02_RS20820 or WP_000741640.1

4. 4-(cytidine 5-diphospho)-2-C-methyl-D-erythritol kinase, EC 2.7.1.148
   4-(cytidine 5-diphospho)-2-C-methyl-D-erythritol + ATP => 2-phospho-4-(cytidine 5-diphospho)-2-C-methyl-D-erythritol + ADP + proton  (cytosol)
   Genes: SA02_RS12290

5. 2-C-methyl-D-erythritol 2,4-cyclodiphosphate synthase, EC 4.6.1.12
   2-phospho-4-(cytidine 5-diphospho)-2-C-methyl-D-erythritol => 2-C-methyl-D-erythritol 2,4-cyclodiphosphate + CMP  (cytosol)
   Genes: SA02_RS20815 or WP_001219244.1

6. 2C-methyl-D-erythritol 2,4 cyclodiphosphate dehydratase, EC 1.17.7.1
   2-C-methyl-D-erythritol 2,4-cyclodiphosphate + Nicotinamide adenine dinucleotide - reduced => 1-hydroxy-2-methyl-2-(E)-butenyl 4-diphosphate + Water + Nicotinamide adenine dinucleotide  (cytosol)
   Genes: SA02_RS21080

7. 1-hydroxy-2-methyl-2-(E)-butenyl 4-diphosphate reductase (dmpp), EC 1.17.1.2
   1-hydroxy-2-methyl-2-(E)-butenyl 4-diphosphate + proton + Nicotinamide adenine dinucleotide - reduced => Dimethylallyl diphosphate + Water + Nicotinamide adenine dinucleotide  (cytosol)
   Genes: SA02_RS25855 or WP_001166428.1

8. Dimethylallyl-diphosphate:aspulvinone-E dimethylallyltransferase
   Aspulvinone E + 2 Dimethylallyl diphosphate <=> Aspulvinone H + 2 Diphosphate  (cytosol)
   Genes: SA02_RS12505

9. 4-hydroxy-3-methylbut-2-enyl diphosphate reductase (NADP), reversible, EC 1.17.1.2
   1-hydroxy-2-methyl-2-(E)-butenyl 4-diphosphate + proton + Nicotinamide adenine dinucleotide phosphate - reduced <=> Dimethylallyl diphosphate + Water + Nicotinamide adenine dinucleotide phosphate  (cytosol)
   Genes: SA02_RS25855 or WP_001166428.1

10. dimethylallyl-diphosphate:leachianone-G 2-dimethylallyltransferase
   Dimethylallyl diphosphate + Leachianone G <=> Diphosphate + Sophoraflavanone G  (cytosol)
   Genes: SA02_RS22080

11. dimethylallyl-diphosphate:naringenin 8-dimethylallyltransferase
   Dimethylallyl diphosphate + Naringenin <=> Flavaprenin + Diphosphate  (cytosol)
   Genes: SA02_RS13270 or WP_000139636.1

12. 1-hydroxy-2-methyl-2-(E)-butenyl 4-diphosphate reductase (ipdp), EC 1.17.1.2
   1-hydroxy-2-methyl-2-(E)-butenyl 4-diphosphate + proton + Nicotinamide adenine dinucleotide - reduced => Water + Isopentenyl diphosphate + Nicotinamide adenine dinucleotide  (cytosol)
   Genes: WP_001166428.1 or SA02_RS25855

13. geranylgeranyltranstransferase, EC 2.5.1.81
   2-trans,6-trans,10-trans-geranylgeranyl diphosphate(3-) + Isopentenyl diphosphate => all-trans-Pentaprenyl diphosphate + Diphosphate  (cytosol)
   Genes: WP_001047354.1 or SA02_RS07750

14. trans-pentaprenyltranstransferase, EC 2.5.1.90
   Isopentenyl diphosphate + all-trans-Pentaprenyl diphosphate => all-trans-Hexaprenyl diphosphate + Diphosphate  (cytosol)
   Genes: WP_001047354.1 or SA02_RS07750

15. trans-hexaprenyltranstransferase, EC 2.5.1.30
   all-trans-Hexaprenyl diphosphate + Isopentenyl diphosphate => all-trans-Heptaprenyl diphosphate + Diphosphate  (cytosol)
   Genes: SA02_RS07750 or WP_001047354.1

16. all-trans-Heptaprenyltransferase, EC 2.5.1.90
   all-trans-Heptaprenyl diphosphate + Isopentenyl diphosphate => all-trans-Octaprenyl diphosphate + Diphosphate  (cytosol)
   Genes: WP_001047354.1 or SA02_RS07750

17. isopentenyl-diphosphateNAD(P)+ oxidoreductase, EC 1.17.1.2
   1-hydroxy-2-methyl-2-(E)-butenyl 4-diphosphate + proton + Nicotinamide adenine dinucleotide phosphate - reduced => Water + Isopentenyl diphosphate + Nicotinamide adenine dinucleotide phosphate  (cytosol)
   Genes: SA02_RS25855 or WP_001166428.1

18. S-prenyl-L-cysteine:oxygen oxidoreductase
   Water + O2 + Prenyl-L-cysteine => L-cysteine + Hydrogen peroxide + Prenal  (cytosol)
   Genes: WP_000051466.1

19. solanesyl-diphosphate:4-hydroxybenzoate nonaprenyltransferase
   4-hydroxybenzoate + all-trans-Nonaprenyl diphosphate; solanesyl diphosphate <=> Nonaprenyl-4-hydroxybenzoate + Diphosphate  (cytosol)
   Genes: SA02_RS12505

Subsystem: Terpenoid backbone biosynthesis